AGORA2 Staphylococcus aureus ST228 16035: Nucleotide salvage pathway
Organism: Staphylococcus aureus ST228 16035
4 reactions and 4 genes.

1. Adenine Phosphoribosyltransferase, EC 2.4.2.7, 2.4.2.8
   Adenine + 5-Phospho-alpha-D-ribose 1-diphosphate => AMP + Diphosphate  (cytosol)
   Genes: Staphylococcus_aureus_ST228_16035__.RAST.CDS.1507
   Rhea 16612; KEGG R00190; MetaNetX MNXR95482

2. Guanine Phosphoribosyltransferase, EC 2.4.2.22, 2.4.2.7, 2.4.2.8
   Guanine + 5-Phospho-alpha-D-ribose 1-diphosphate => GMP + Diphosphate  (cytosol)
   Genes: Staphylococcus_aureus_ST228_16035__.RAST.CDS.461
   Rhea 25427; KEGG R01229; MetaNetX MNXR100409

3. Hypoxanthine Phosphoribosyltransferase (Hypoxanthine), EC 2.4.2.8
   Hypoxanthine + 5-Phospho-alpha-D-ribose 1-diphosphate => IMP + Diphosphate  (cytosol)
   Genes: Staphylococcus_aureus_ST228_16035__.RAST.CDS.461
   Rhea 17976; KEGG R01132; MetaNetX MNXR100752

4. uracil phosphoribosyltransferase, EC 2.4.2.9
   5-Phospho-alpha-D-ribose 1-diphosphate + uracil => Diphosphate + UMP  (cytosol)
   Genes: (Staphylococcus_aureus_ST228_16035__.RAST.CDS.1954 or Staphylococcus_aureus_ST228_16035__.RAST.CDS.1066) and Staphylococcus_aureus_ST228_16035__.RAST.CDS.1066
   KEGG R00966; MetaNetX MNXR105142